AGORA2 Gemella sanguinis M325: Squalene and cholesterol synthesis
Organism: Gemella sanguinis M325
6 reactions and 7 genes.
Reactions are grouped by the subsystem they have in other AGORA2 strains.

1. Hydroxymethylglutaryl CoA reductase (ir) (HMGCOARxi), EC 1.1.1.88
   2 H+ + Hydroxymethylglutaryl-CoA + 2 NADH -> CoA + (R)-mevalonate + 2 NAD+  (cytoplasm)
   Genes: g.2335.peg.867

2. Mevalonate Kinase (ATP) Cytosol (MEVK1c)
   ATP + (R)-mevalonate -> (R)-5-phosphonatomevalonate(3-) + ADP + H+  (cytoplasm)
   Genes: g.2335.peg.675 or g.2335.peg.436

3. Phosphomevalonate Kinase, Cytosol (PMEVKc)
   (R)-5-phosphonatomevalonate(3-) + ATP -> (R)-5-Diphosphomevalonate + ADP  (cytoplasm)
   Genes: g.2335.peg.609

4. Diphosphomevalonate Decarboxylase, Cytosol (DPMVDc)
   (R)-5-Diphosphomevalonate + ATP -> ADP + CO2 + Isopentenyl diphosphate + phosphate  (cytoplasm)
   Genes: g.2335.peg.727

5. Isopentenyl-Diphosphate D-Isomerase (IPDDI), EC 5.3.3.2
   Isopentenyl diphosphate <-> Dimethylallyl diphosphate  (cytoplasm)
   Genes: g.2335.peg.550

6. Hydroxymethylglutaryl CoA synthase (HMGCOAS), EC 2.3.3.10
   CoA + H+ + Hydroxymethylglutaryl-CoA <-> Acetoacetyl-CoA + Acetyl-CoA + H2O  (cytoplasm)
   Genes: g.2335.peg.986